Cardiolipin Biosynthesis CL(22:5(7Z,10Z,13Z,16Z,19Z)/18:0/20:2(11Z,14Z)/18:4(6Z,9Z,12Z,15Z)) (SMP0319491)

Organism: Mus musculus
Category: Metabolite Pathway / Metabolic

Description
Cardiolipin (CL) is an important component of the inner mitochondrial membrane where it constitutes about 20% of the total lipid composition. It is essential for the optimal function of numerous enzymes that are involved in mitochondrial energy metabolism (Wikipedia). Cardiolipin biosynthesis occurs mainly in the mitochondria, but there also exists an alternative synthesis route for CDP-diacylglycerol that takes place in the endoplasmic reticulum. This second route may supplement this pathway. All membrane-localized enzymes are coloured dark green in the image. First, dihydroxyacetone phosphate (or glycerone phosphate) from glycolysis is used by the cytosolic enzyme glycerol-3-phosphate dehydrogenase [NAD(+)] to synthesize sn-glycerol 3-phosphate. Second, the mitochondrial outer membrane enzyme glycerol-3-phosphate acyltransferase esterifies an acyl-group to the sn-1 position of sn-glycerol 3-phosphate to form 1-acyl-sn-glycerol 3-phosphate (lysophosphatidic acid or LPA). Third, the enzyme 1-acyl-sn-glycerol-3-phosphate acyltransferase converts LPA into phosphatidic acid (PA or 1,2-diacyl-sn-glycerol 3-phosphate) by esterifying an acyl-group to the sn-2 position of the glycerol backbone. PA is then transferred to the inner mitochondrial membrane to continue cardiolipin synthesis. Fourth, magnesium-dependent phosphatidate cytidylyltransferase catalyzes the conversion of PA into CDP-diacylglycerol. Fifth, CDP-diacylglycerol--glycerol-3-phosphate 3-phosphatidyltransferase synthesizes phosphatidylglycerophosphate (PGP). Sixth, phosphatidylglycerophosphatase and protein-tyrosine phosphatase dephosphorylates PGP to form phosphatidylglycerol (PG). Last, cardiolipin synthase catalyzes the synthesis of cardiolipin by transferring a phosphatidyl group from a second CDP-diacylglycerol to PG. It requires a divalent metal cation cofactor.

Metabolites
CDP-DG(22:5(7Z,10Z,13Z,16Z,19Z)/18:0); Clupanodonoyl-CoA; Coenzyme A; Cytidine monophosphate; Cytidine triphosphate; Dihydroxyacetone phosphate; Glycerol 3-phosphate; Hydrogen Ion; LysoPA(22:5(7Z,10Z,13Z,16Z,19Z)/0:0); NAD; NADH; PA(22:5(7Z,10Z,13Z,16Z,19Z)/18:0); PG(16:0/16:0); PGP(22:5(7Z,10Z,13Z,16Z,19Z)/18:0); Phosphate; Pyrophosphate; Stearoyl-CoA; Water

References
PMID 3027100, PMID 3755721, PMID 3015943, PMID 1721057, PMID 16682971, PMID 16141072